Amino sugar and nucleotide sugar metabolism in Lacticaseibacillus paracasei NRIC 1917
Subsystem of Lactobacillus paracasei NRIC 1917 (Tjmoutinho/Lactobacillus), a genome-scale metabolic model of Lacticaseibacillus paracasei NRIC 1917. It holds 11 reactions and 13 genes.
The model file names no subsystems; reactions are grouped by the subsystem or pathway that their identifiers have in BiGG, VMH, KEGG or MetaCyc, so a group may be only a fragment of its pathway.

- N-Acetyl-D-glucosamine 6-phosphate <-> N-Acetyl-D-glucosamine1-phosphate in the cytosol. N-Acetyl-D-glucosamine 1-phosphate 1,6-phosphomutase (EC 5.4.2.3), encoded by 1435039_._3_._peg_._2855.
- UTP + N-Acetyl-D-glucosamine1-phosphate <-> PPi + UDP-N-acetylglucosamine in the cytosol. UTP:N-acetyl-alpha-D-glucosamine-1-phosphate uridylyltransferase (EC 2.7.7.23), encoded by (1435039_._3_._peg_._676 and 1435039_._3_._peg_._676) or 1435039_._3_._peg_._1111.
- UDP-N-acetylglucosamine <-> UDP-N-acetyl-D-galactosamine in the cytosol. UDP-N-acetyl-D-glucosamine 4-epimerase (EC 5.1.3.2, 5.1.3.7), encoded by 1435039_._3_._peg_._1145 or 1435039_._3_._peg_._2617.
- UDP-N-acetylglucosamine + Phosphoenolpyruvate <-> Phosphate + UDP-N-acetylglucosamine enolpyruvate in the cytosol. Phosphoenolpyruvate:UDP-N-acetyl-D-glucosamine 1-carboxyvinyl-transferase (EC 2.5.1.7), encoded by 1435039_._3_._peg_._691.
- NADP + UDP-MurNAc <-> NADPH + H+ + UDP-N-acetylglucosamine enolpyruvate in the cytosol. UDP-N-acetylmuramate:NADP+ oxidoreductase (EC 1.1.1.158, 1.3.1.98), encoded by 1435039_._3_._peg_._1781.
- UDP-N-acetylglucosamine -> UDP-N-acetyl-D-mannosamine in the cytosol. UDP-N-acetyl-D-glucosamine 2-epimerase (EC 5.1.3.14), no gene assigned.
- H2O + N-Acetyl-D-glucosamine 6-phosphate <-> Acetate + D-Glucosamine phosphate in the cytosol. N-Acetyl-D-glucosamine-6-phosphate amidohydrolase (EC 3.5.1.25), encoded by 1435039_._3_._peg_._2413 or 1435039_._3_._peg_._2943.
- H2O + D-Glucosamine phosphate -> NH3 + D-fructose-6-phosphate in the cytosol. D-glucosamine-6-phosphate aminohydrolase (ketol isomerizing) (EC 3.5.99.6), encoded by 1435039_._3_._peg_._334.
- D-Glucosamine1-phosphate <-> D-Glucosamine phosphate in the cytosol. D-Glucosamine 1-phosphate 1,6-phosphomutase (EC 5.4.2.10), encoded by 1435039_._3_._peg_._1798 or 1435039_._3_._peg_._1856.
- Acetyl-CoA + D-Glucosamine1-phosphate -> CoA + H+ + N-Acetyl-D-glucosamine1-phosphate in the cytosol. Acetyl-CoA:D-glucosamine-1-phosphate N-acetyltransferase (EC 2.3.1.157), encoded by 1435039_._3_._peg_._676 and 1435039_._3_._peg_._676.
- ATP + D-Galacturonate <-> ADP + H+ + D-Galacturonate 1-phosphate in the cytosol. ATP:D-galacturonate 1-phosphotransferase (EC 2.7.1.44), encoded by 1435039_._3_._peg_._2285.

Genes: 1435039_._3_._peg_._1145, 1435039_._3_._peg_._2617, 1435039_._3_._peg_._2855, 1435039_._3_._peg_._2413, 1435039_._3_._peg_._2943, 1435039_._3_._peg_._334, 1435039_._3_._peg_._1781, 1435039_._3_._peg_._691, 1435039_._3_._peg_._676, 1435039_._3_._peg_._2285, 1435039_._3_._peg_._1798, 1435039_._3_._peg_._1856, 1435039_._3_._peg_._1111